A KEGG organism pathway
Organism: Pseudomonas syringae pv. tagetis (Prokaryotes > Bacteria > other Gammaproteobacteria > Pseudomonas)
Derived from the reference map by orthology, which does not show that the pathway is active here.

## Reactions
* 3-Hydroxy-3-(4-methylpent-3-en-1-yl)glutaryl-CoA => 7-Methyl-3-oxo-6-octenoyl-CoA. 3-Hydroxy-3-(4-methylpent-3-en-1-yl)glutaryl-CoA <=> 7-Methyl-3-oxo-6-octenoyl-CoA + Acetate (R08090, EC 4.1.3.4). Catalysed by hydroxymethylglutaryl-CoA lyase: MME58_13065.
* 7-Methyl-3-oxo-6-octenoyl-CoA => 5-Methylhex-4-enoyl-CoA. 7-Methyl-3-oxo-6-octenoyl-CoA + CoA <=> 5-Methylhex-4-enoyl-CoA + Acetyl-CoA (R08091, EC 2.3.1.16). Catalysed by acetyl-CoA acyltransferase: fadA (MME58_16860).
* (2E)-5-Methylhexa-2,4-dienoyl-CoA => 3-Hydroxy-5-methylhex-4-enoyl-CoA. (2E)-5-Methylhexa-2,4-dienoyl-CoA + H2O <=> 3-Hydroxy-5-methylhex-4-enoyl-CoA (R08093, EC 4.2.1.17). Catalysed by enoyl-CoA hydratase: MME58_15435; 3-hydroxyacyl-CoA dehydrogenase / enoyl-CoA hydratase / 3-hydroxybutyryl-CoA epimerase / enoyl-CoA isomerase: fadB (MME58_16865).
* 3-Hydroxy-5-methylhex-4-enoyl-CoA => 5-Methyl-3-oxo-4-hexenoyl-CoA. 3-Hydroxy-5-methylhex-4-enoyl-CoA + NAD+ <=> 5-Methyl-3-oxo-4-hexenoyl-CoA + NADH + H+ (R08094, EC 1.1.1.35). Catalysed by 3-hydroxyacyl-CoA dehydrogenase / enoyl-CoA hydratase / 3-hydroxybutyryl-CoA epimerase / enoyl-CoA isomerase: fadB.
* 5-Methyl-3-oxo-4-hexenoyl-CoA => 3-Methylcrotonyl-CoA. 5-Methyl-3-oxo-4-hexenoyl-CoA + CoA <=> 3-Methylcrotonyl-CoA + Acetyl-CoA (R08095, EC 2.3.1.16). Catalysed by acetyl-CoA acyltransferase: fadA.
* cis-2-Methyl-5-isopropylhexa-2,5-dienoyl-CoA => 3-Hydroxy-2,6-dimethyl-5-methylene-heptanoyl-CoA. cis-2-Methyl-5-isopropylhexa-2,5-dienoyl-CoA + H2O <=> 3-Hydroxy-2,6-dimethyl-5-methylene-heptanoyl-CoA (R06411, EC 4.2.1.17). Catalysed by enoyl-CoA hydratase: MME58_15435; 3-hydroxyacyl-CoA dehydrogenase / enoyl-CoA hydratase / 3-hydroxybutyryl-CoA epimerase / enoyl-CoA isomerase: fadB.
* trans-2-Methyl-5-isopropylhexa-2,5-dienoyl-CoA => 3-Hydroxy-2,6-dimethyl-5-methylene-heptanoyl-CoA. trans-2-Methyl-5-isopropylhexa-2,5-dienoyl-CoA + H2O <=> 3-Hydroxy-2,6-dimethyl-5-methylene-heptanoyl-CoA (R06412, EC 4.2.1.17). Catalysed by enoyl-CoA hydratase: MME58_15435; 3-hydroxyacyl-CoA dehydrogenase / enoyl-CoA hydratase / 3-hydroxybutyryl-CoA epimerase / enoyl-CoA isomerase: fadB.

The pathway described above: Pinene, camphor and geraniol degradation - Pseudomonas syringae pv. tagetis
KEGG pathway psyi00907
Class: Metabolism > Metabolism of terpenoids and polyketides
